Thiamine metabolism in Escherichia coli 4 1 47FAA
Subsystem of AGORA2 Escherichia coli 4 1 47FAA, a genome-scale metabolic model of Escherichia coli 4 1 47FAA, version 2.01. It holds 14 reactions and 14 genes.

1. 4-amino-5-hydroxymethyl-2-methylpyrimidine synthetase (AHMMPS)
   5-amino-1-(5-phospho-D-ribosyl)imidazole + H2O → 4-Amino-5-hydroxymethyl-2-methylpyrimidine + glycolaldehyde + 0.5 O2 + phosphate  (cytosol)
   Genes: HMPREF0986_05198

2. hydroxymethylpyrimidine kinase (ATP) (HMPK1), EC 2.7.1.49
   4-Amino-5-hydroxymethyl-2-methylpyrimidine + ATP → 4-Amino-2-methyl-5-phosphomethylpyrimidine + ADP + H+  (cytosol)
   Genes: HMPREF0986_03441

3. phosphomethylpyrimidine kinase (PMPK), EC 2.7.4.7
   4-Amino-2-methyl-5-phosphomethylpyrimidine + ATP → 2-Methyl-4-amino-5-hydroxymethylpyrimidine diphosphate + ADP  (cytosol)
   Genes: 1127356.4.3574_18.peg

4. thiamine-phosphate diphosphorylase (TMPPP), EC 2.5.1.3
   2-Methyl-4-amino-5-hydroxymethylpyrimidine diphosphate + 4-Methyl-5-(2-phosphoethyl)-thiazole + H+ → Diphosphate + Thiamin monophosphate  (cytosol)
   Genes: HMPREF0986_05197

5. Thiamin Phosphatase (THMP), EC 3.1.3.1, 3.1.3.100, 3.1.3.2
   H2O + Thiamin monophosphate → phosphate + Thiamin  (cytosol)

6. thiamine kinase (TMK), EC 2.7.1.89
   ATP + Thiamin → ADP + H+ + Thiamin monophosphate  (cytosol)
   Genes: HMPREF0986_01598

7. thiamine-phosphate kinase (TMPK), EC 2.7.4.16
   ATP + Thiamin monophosphate → ADP + Thiamine diphosphate  (cytosol)
   Genes: HMPREF0986_00183

8. Thiamine-phosphate diphosphorylase (TMPPP_1)
   2-Methyl-4-amino-5-hydroxymethylpyrimidine diphosphate + 4-Methyl-5-[2-(phosphonooxy)ethyl]-1,3-thiazole-2-carboxylate + 2 H+ ⇌ CO2 + Diphosphate + Thiamin monophosphate  (cytosol)
   Genes: 1127356.4.5374_5.peg

9. 4-amino-2-methyl-5-phosphomethylpyrimidine synthetase (AMPMS2)
   5-amino-1-(5-phospho-D-ribosyl)imidazole + H2O + NAD+ → 4-Amino-2-methyl-5-phosphomethylpyrimidine + 2 Formate + 3 H+ + NADH  (cytosol)

10. 4-amino-2-methyl-5-phosphomethylpyrimidine synthetase (AMPMS3)
   5-amino-1-(5-phospho-D-ribosyl)imidazole + S-Adenosyl-L-methionine → 4-Amino-2-methyl-5-phosphomethylpyrimidine + carbon monoxide + 5-Deoxyadenosine + Formate + 2 H+ + L-methionine  (cytosol)
   Genes: 1127356.4.5375_16.peg

11. hydroxyethylthiazole kinase (HETZK), EC 2.7.1.50
   4-Methyl-5-(2-hydroxyethyl)-thiazole + ATP → 4-Methyl-5-(2-phosphoethyl)-thiazole + ADP + H+  (cytosol)
   Genes: HMPREF0986_03440

12. tRNA uracil 4-sulfurtransferase (THII)
   Adenylyl-[ThiS protein] + S-sulfanylcysteine-[IscS protein] + NADPH ⇌ AMP + HS-[IscS protein] + NADP+ + Thiocarboxy-[ThiS protein]  (cytosol)
   Genes: 1127356.4.206_15.peg

13. Thiazole synthase (DXYTST)
   1-deoxy-D-xylulose 5-phosphate + Iminoglycine + Thiocarboxy-[ThiS protein] ⇌ 2-[(2R,5Z)-2-Carboxy-4-methylthiazol-5(2H)-ylidene]ethyl phosphate + 2 H2O + H+ + [ThiS protein]  (cytosol)
   Genes: 1127356.4.5371.peg

14. thiazole phosphate synthesis (THZPSN)
   ATP + L-cysteine + 1-deoxy-D-xylulose 5-phosphate + L-tyrosine → 4-Hydroxy-benzyl alcohol + 4-Methyl-5-(2-phosphoethyl)-thiazole + L-alanine + AMP + CO2 + H2O + H+ + Diphosphate  (cytosol)
   Genes: HMPREF0986_05194 and unknown genes and HMPREF0986_05196 and unknown gene and HMPREF0986_05195